AGORA2 Bacteroides nov ERR2221300: Vitamin B6 metabolism
Organism: Bacteroides nov ERR2221300
13 reactions and 8 genes.

reaction | equation | compartment | EC | gene rule | PMID
E4PD: Erythrose 4-phosphate dehydrogenase | D-Erythrose 4-phosphate + H2O + NAD+ <=> 4-Phospho-D-erythronate + 2 H+ + NADH | cytosol | 1.2.1.72 | ERR2221300.contigs.RAST.CDS.479 | -
PERD: Erythronate 4-phosphate (4per) dehydrogenase | 4-Phospho-D-erythronate + NAD+ <=> H+ + NADH + 2-Oxo-3-hydroxy-4-phosphobutanoate | cytosol | 1.1.1.290 | ERR2221300.contigs.RAST.CDS.2244 | -
OHPBAT: O-Phospho-4-hydroxy-L-threonine:2-oxoglutarate aminotransferase | L-glutamate + 2-Oxo-3-hydroxy-4-phosphobutanoate <=> 2-Oxoglutarate + O-Phospho-4-hydroxy-L-threonine | cytosol | 2.6.1.52 | ERR2221300.contigs.RAST.CDS.3779 | -
4HTHRS: 4-Hydroxy-L-threonine synthase | H2O + O-Phospho-4-hydroxy-L-threonine => 4-Hydroxy-L-threonine + phosphate | cytosol | 4.2.3.1 | ERR2221300.contigs.RAST.CDS.1536 | -
PHTHRDH: NAD-dependent threonine 4-phosphate dehydrogenase | NAD+ + O-Phospho-4-hydroxy-L-threonine <=> 2-Amino-3-oxo-4-phosphonooxybutyrate + H+ + NADH | cytosol | 1.1.1.262 | ERR2221300.contigs.RAST.CDS.1785 | -
PDX5PSYN: pyridoxine 5-phosphate synthase | 3-Amino-2-oxopropyl phosphate + 1-deoxy-D-xylulose 5-phosphate => 2 H2O + H+ + Pyridoxine 5-phosphate + phosphate | cytosol | 2.6.99.2 | ERR2221300.contigs.RAST.CDS.3423 | -
PDX5PO: Pyridoxine 5-Phosphate Oxidase | O2 + Pyridoxine 5-phosphate => Hydrogen peroxide + Pyridoxal 5-phosphate | cytosol | 1.4.3.5 | ERR2221300.contigs.RAST.CDS.3545 | -
PDX5PO2: pyridoxine 5-phosphate oxidase (anaerboic | NAD+ + Pyridoxine 5-phosphate => H+ + NADH + Pyridoxal 5-phosphate | cytosol | 1.4.3.5 | - | -
PLPS: Pyridoxine biosynthesis glutamine amidotransferase | Glyceraldehyde 3-phosphate + L-glutamine + D-ribulose 5-phosphate(2-) => L-glutamate + 3 H2O + H+ + phosphate + Pyridoxal 5-phosphate | cytosol | 2.4.2.- | - | -
PYDAMK: Pyridoxamine Kinase | ATP + Pyridoxamine => ADP + H+ + Pyridoxamine 5-phosphate | cytosol | 2.7.1.35 | ERR2221300.contigs.RAST.CDS.1995 | -
PYAM5POr: Pyridoxamine 5-Phosphate Oxidase | H2O + O2 + Pyridoxamine 5-phosphate => Hydrogen peroxide + Ammonium + Pyridoxal 5-phosphate | cytosol | 1.4.3.5 | ERR2221300.contigs.RAST.CDS.3545 | -
PYDXK: Pyridoxal Kinase | ATP + Pyridoxal => ADP + H+ + Pyridoxal 5-phosphate | cytosol | 2.7.1.35 | ERR2221300.contigs.RAST.CDS.1995 | -
PYDXNK: Pyridoxine Kinase | ATP + Pyridoxine => ADP + H+ + Pyridoxine 5-phosphate | cytosol | 2.7.1.35 | ERR2221300.contigs.RAST.CDS.1995 | -